Transport in an organism or community that the file does not name
Subsystem of Generated from BioCyc Pathway/Genome Database (eriwitt/SBMLComp), a genome-scale metabolic model of an organism or community that the file does not name. It holds 20 reactions and 7 genes.
The model file names no subsystems; reactions are grouped by the subsystem or pathway that their identifiers have in BiGG, VMH, KEGG or MetaCyc, so a group may be only a fragment of its pathway.

reaction | equation | compartment | EC | gene rule | PMID
RXN0-17: RXN0-17.cp | N-acetyl-D-muramate [CCO-OUT] + an [HPr protein]-Npi-phospho-L-histidine [CCO-IN] => N-acetyl-D-muramate 6-phosphate [CCO-IN] + an [HPr]-L-histidine [CCO-IN] | several | 2.7.1.192 | - | -
TRANS-RXN-156: mannitol transport via PEP:Pyr PTS | an [HPr protein]-Npi-phospho-L-histidine [CCO-IN] + D-mannitol [CCO-OUT] <=> D-mannitol 1-phosphate [CCO-IN] + an [HPr]-L-histidine [CCO-IN] | several | 2.7.1.197 | - | -
TRANS-RXN-168: trehalose transport via PEP:Pyr PTS | an [HPr protein]-Npi-phospho-L-histidine [CCO-IN] + alpha,alpha-trehalose [CCO-OUT] <=> alpha,alpha-trehalose 6-phosphate [CCO-IN] + an [HPr]-L-histidine [CCO-IN] | several | 2.7.1.201 | - | -
TRANS-RXN-155B: Chitobiose transport via PTS | an [HPr protein]-Npi-phospho-L-histidine [CCO-IN] + N,N'-diacetylchitobiose [CCO-OUT] => N,N'-diacetylchitobiose 6'-phosphate [CCO-IN] + an [HPr]-L-histidine [CCO-IN] | several | 2.7.1.196 | - | -
TRANS-RXN-157-Hpr-pi-phospho-L-histidines/Glucopyranose//D-glucopyranose-6-phosphate/Hpr-Histidine.85. | an [HPr protein]-Npi-phospho-L-histidine [CCO-IN] + D-glucopyranose [CCO-OUT] => D-glucopyranose 6-phosphate [CCO-IN] + an [HPr]-L-histidine [CCO-IN] | several | 2.7.1.199 | - | -
TRANS-RXN-157-Hpr-pi-phospho-L-histidines/Glucopyranose//GLC-6-P/Hpr-Histidine.65. | an [HPr protein]-Npi-phospho-L-histidine [CCO-IN] + D-glucopyranose [CCO-OUT] => beta-D-glucose 6-phosphate [CCO-IN] + an [HPr]-L-histidine [CCO-IN] | several | 2.7.1.199 | - | -
TRANS-RXN-157-Hpr-pi-phospho-L-histidines/ALPHA-GLUCOSE//D-glucopyranose-6-phosphate/Hpr-Histidine.85. | an [HPr protein]-Npi-phospho-L-histidine [CCO-IN] + alpha-D-glucopyranose [CCO-OUT] => D-glucopyranose 6-phosphate [CCO-IN] + an [HPr]-L-histidine [CCO-IN] | several | 2.7.1.199 | - | -
TRANS-RXN-157-Hpr-pi-phospho-L-histidines/ALPHA-GLUCOSE//GLC-6-P/Hpr-Histidine.65. | an [HPr protein]-Npi-phospho-L-histidine [CCO-IN] + alpha-D-glucopyranose [CCO-OUT] => beta-D-glucose 6-phosphate [CCO-IN] + an [HPr]-L-histidine [CCO-IN] | several | 2.7.1.199 | - | -
TRANS-RXN-157-Hpr-pi-phospho-L-histidines/GLC//D-glucopyranose-6-phosphate/Hpr-Histidine.75. | an [HPr protein]-Npi-phospho-L-histidine [CCO-IN] + beta-D-glucopyranose [CCO-OUT] => D-glucopyranose 6-phosphate [CCO-IN] + an [HPr]-L-histidine [CCO-IN] | several | 2.7.1.199 | - | -
TRANS-RXN-157-Hpr-pi-phospho-L-histidines/GLC//GLC-6-P/Hpr-Histidine.55. | an [HPr protein]-Npi-phospho-L-histidine [CCO-IN] + beta-D-glucopyranose [CCO-OUT] => beta-D-glucose 6-phosphate [CCO-IN] + an [HPr]-L-histidine [CCO-IN] | several | 2.7.1.199 | - | -
RXN0-2522: 2-O-alpha-mannosyl-D-glycerate transport via PEP:Pyr PTS | an [HPr protein]-Npi-phospho-L-histidine [CCO-IN] + 2-O-(alpha-D-mannosyl)-D-glycerate [CCO-OUT] => 2-O-(6-phospho-alpha-D-mannosyl)-D-glycerate [CCO-IN] + an [HPr]-L-histidine [CCO-IN] | several | 2.7.1.195 | - | -
TRANS-RXN-167A-Hpr-pi-phospho-L-histidines/GLUCOSAMINE//D-GLUCOSAMINE-6-P/Hpr-Histidine.73. | an [HPr protein]-Npi-phospho-L-histidine [CCO-IN] + D-glucosamine [CCO-OUT] => D-glucosamine 6-phosphate [CCO-IN] + an [HPr]-L-histidine [CCO-IN] | several | 2.7.1.191 | - | -
TRANS-RXN-167A-Hpr-pi-phospho-L-histidines/GLUCOSAMINE//CPD-13469/Hpr-Histidine.65. | an [HPr protein]-Npi-phospho-L-histidine [CCO-IN] + D-glucosamine [CCO-OUT] => alpha-D-glucosamine 6-phosphate [CCO-IN] + an [HPr]-L-histidine [CCO-IN] | several | 2.7.1.191 | - | -
RXN-9615: Ammonia transport via diffusion | ammonium [CCO-OUT] => ammonium [CCO-IN] | several | - | - | -
_3.6.3.12-RXN: 3.6.3.12-RXN | ATP [CCO-IN] + H2O [CCO-IN] + K+ [CCO-OUT] => ADP [CCO-IN] + phosphate [CCO-IN] + K+ [CCO-IN] + H+ [CCO-IN] | several | 3.6.3.12 | - | -
TRANS-RXN-2: Potassium ABC transporter | K+ [CCO-OUT] + H2O [CCO-IN] + ATP [CCO-IN] => K+ [CCO-IN] + phosphate [CCO-IN] + ADP [CCO-IN] + H+ [CCO-IN] | several | 3.6.3.12 | - | -
_3.6.3.15-RXN: 3.6.3.15-RXN | Na+ [CCO-IN] + ATP [CCO-IN] + H2O [CCO-IN] <=> Na+ [CCO-OUT] + ADP [CCO-IN] + phosphate [CCO-IN] + H+ [CCO-IN] | several | 3.6.3.15 | - | -
RXN-16564 | 3 a menaquinol [CCO-CYTOSOL] + 2 H+ [CCO-OUT] + nitrite [CCO-OUT] => 3 a menaquinone [CCO-CYTOSOL] + 2 H2O [CCO-OUT] + ammonium [CCO-OUT] | several | 1.7.2.2 | Sfum_2398 | -
RXN-15378 | caldariellaquinone [CCO-CYTOSOL] + succinate [CCO-IN] => caldariellaquinol [CCO-CYTOSOL] + fumarate [CCO-IN] | several | 1.3.5.1 | (Sfum_2104) or (Sfum_2103) or (Sfum_1999) or (Sfum_1998) or (Sfum_0174) or (Sfum_0173) | -
ABC-8-RXN-ATP/D-ALA-D-ALA/WATER//ADP/D-ALA-D-ALA/Pi/PROTON.49. | ATP [CCO-IN] + D-alanyl-D-alanine [CCO-OUT] + H2O [CCO-IN] => ADP [CCO-IN] + D-alanyl-D-alanine [CCO-IN] + phosphate [CCO-IN] + H+ [CCO-IN] | several | 3.6.3.- | - | -